EMBL GEMs Serratia rubidaea 1122: Inorganic Ion Transport and Metabolism
Organism: Serratia rubidaea 1122
69 reactions and 73 genes.
The model file names no subsystems; reactions are grouped by the subsystem or pathway that their identifiers have in BiGG, VMH, KEGG or MetaCyc, so a group may be only a fragment of its pathway.

reaction | equation | compartment | EC | gene rule | PMID
ASR: Arsenate reductase | Arsenate + 2 Reduced glutathione -> Arsenite + Oxidized glutathione + H2O | cytosol | 1.20.4.1 | WP_061322591.1 or (WP_061322837.1 and WP_061323495.1) | -
CA2t3pp: Calcium (Ca+2) transport out via proton antiport (periplasm) | Calcium [cytosol] + H+ [periplasm] -> H+ [cytosol] + Calcium [periplasm] | several | - | WP_061324382.1 | -
CAt6pp: Calcium / sodium antiporter (1:1) | Calcium [cytosol] + Sodium [periplasm] <-> Sodium [cytosol] + Calcium [periplasm] | several | - | WP_061322077.1 | -
CLt3_2pp: Chloride transport out via proton antiport (2:1) (periplasm) | H+ [cytosol] + 2 Chloride [periplasm] -> 2 Chloride [cytosol] + H+ [periplasm] | several | - | WP_061324969.1 or WP_061325524.1 | -
CU1Opp: Cuprous Oxidase (Cu+1) | 4 Cu+ + 4 H+ + O2 -> 4 Cu2+ + 2 H2O | periplasm | 1.16.3 | WP_061322372.1 | -
CU2tpp: Copper transport in via permease (no H+) | Cu2+ [periplasm] -> Cu2+ [cytosol] | several | - | WP_061322164.1 | -
CU2abcpp: Copper (Cu+2) ABC transporter (periplasm) | ATP [cytosol] + Cu2+ [cytosol] + H2O [cytosol] -> ADP [cytosol] + H+ [cytosol] + Phosphate [cytosol] + Cu2+ [periplasm] | several | 3.6.3.4 | WP_061321703.1 or WP_071889274.1 | -
CYANSTpp: Cyanide sulfurtransferase (periplasmic) | Hydrogen cyanide + Thiosulfate -> H+ + Sulfite + Thiocyanate | periplasm | 2.8.1.1 | - | -
FDMO: FMNH2-dependent monooxygenase | Reduced FMN + Isethionic acid + O2 -> FMN + Glycolaldehyde + H+ + H2O + Sulfite | cytosol | 1.14.14.5 | WP_061322323.1 or WP_061324449.1 | -
FDMO2: FMNH2-dependent monooxygenase (methanesulfonate) | Reduced FMN + Methanesulfonate + O2 -> Formaldehyde + FMN + H+ + H2O + Sulfite | cytosol | 1.14.14.5 | WP_061322323.1 or WP_061324449.1 | -
FDMO3: FMNH2-dependent monooxygenase (ethanesulfonate) | Ethanesulfonate + Reduced FMN + O2 -> Acetaldehyde + FMN + H+ + H2O + Sulfite | cytosol | - | WP_061322323.1 or WP_061324449.1 | -
FDMO4: FMNH2-dependent monooxygenase (butanesulfonate) | Butanesulfonate + Reduced FMN + O2 -> Butanal + FMN + H+ + H2O + Sulfite | cytosol | 1.14.14.5 | WP_061322323.1 or WP_061324449.1 | -
FDMO6: FMNH2-dependent monooxygenase (sulfoacetate) | Reduced FMN + O2 + Sulfoacetate -> FMN + Glyoxylate + H+ + H2O + Sulfite | cytosol | - | WP_061322323.1 or WP_061324449.1 | -
FE3DCITabcpp: Iron transport from ferric-dicitrate via ABC system (periplasm) | ATP [cytosol] + H2O [cytosol] + Fe(III)dicitrate [periplasm] -> ADP [cytosol] + 2 Citrate [cytosol] + Fe3+ [cytosol] + H+ [cytosol] + Phosphate [cytosol] | several | - | WP_061322381.1 and WP_061322382.1 and WP_061322383.1 | -
FE3DHBZSabcpp: Ferric 2,3-dihydroxybenzoylserine transport via ABC system (periplasm) | ATP [cytosol] + H2O [cytosol] + Ferric 2,3-dihydroxybenzoylserine [periplasm] -> ADP [cytosol] + Ferric 2,3-dihydroxybenzoylserine [cytosol] + H+ [cytosol] + Phosphate [cytosol] | several | - | WP_015673266.1 and WP_054306684.1 and WP_061322627.1 and WP_082763320.1 | -
FE3DHBZR: Release of Fe(III) from ferric 2,3-dihydroxybenzoylserine | Ferric 2,3-dihydroxybenzoylserine -> 2,3-dihydroxybenzoylserine + Fe3+ | cytosol | - | - | -
FEENTERabcpp: Fe-enterobactin transport via ABC system (periplasm) | ATP [cytosol] + H2O [cytosol] + Fe-enterobactin [periplasm] -> ADP [cytosol] + Fe-enterobactin [cytosol] + H+ [cytosol] + Phosphate [cytosol] | several | 3.6.3.34 | WP_015673266.1 and WP_054306684.1 and WP_061322627.1 and WP_082763320.1 | -
ENTERES2: Enterochelin Esterase (Fe containing) | Fe-enterobactin + 3 H2O -> 3 2,3-dihydroxybenzoylserine + Fe3+ + 3 H+ | cytosol | - | WP_071889288.1 | -
FEENTERR3: Fe-enterobactin reduction (Fe(III)-unloading) | 2 Fe-enterobactin + Reduced riboflavin -> 2 Enterochelin + 2 Fe2+ + 2 H+ + Riboflavin | cytosol | - | - | -
ENTERES: Enterochelin Esterase | Enterochelin + 3 H2O -> 3 2,3-dihydroxybenzoylserine + 3 H+ | cytosol | 3.1.1 | WP_071889288.1 | -
ENTERGLCT1: Glycosyl transferase | Enterochelin + UDPglucose -> H+ + UDP + Enterobactin monoglycosylated | cytosol | - | WP_061321613.1 | -
ENTERGLCT2: Glycosyl transferase | UDPglucose + Enterobactin monoglycosylated -> H+ + UDP + Salmochelin-S4 | cytosol | - | WP_061321613.1 | -
FE2t3pp: Iron (Fe+2) transport out via proton antiport (periplasm) | Fe2+ [cytosol] + H+ [periplasm] -> H+ [cytosol] + Fe2+ [periplasm] | several | - | fieF | -
FE2abcpp: Iron (II) transport via ABC system (periplasm) | ATP [cytosol] + H2O [cytosol] + Fe2+ [periplasm] -> ADP [cytosol] + Fe2+ [cytosol] + H+ [cytosol] + Phosphate [cytosol] | several | - | WP_061321919.1 or WP_061324799.1 | -
FE2t2pp: Iron (II) transport in via proton symport (periplasm) | Fe2+ [periplasm] + H+ [periplasm] -> Fe2+ [cytosol] + H+ [cytosol] | several | - | WP_061322635.1 | -
FE2tpp: Iron (+2) transport in via permease (no H+) | Fe2+ [periplasm] -> Fe2+ [cytosol] | several | - | WP_061322164.1 | -
FEROpp: Ferroxidase | 4 Fe2+ + 4 H+ + O2 -> 4 Fe3+ + 2 H2O | periplasm | 1.16.3.1 | WP_061322372.1 | -
FEENTERtex: Enterochelin transport (secretion periplasm) | Enterochelin [periplasm] + H+ [periplasm] -> H+ [cytosol] + Enterochelin [extracellular space] | several | - | WP_061321812.1 or WP_061322172.1 or WP_082763304.1 | -
HG2abcpp: Mercury (Hg+2) ABC transporter (periplasm) | ATP [cytosol] + H2O [cytosol] + Hg2+ [cytosol] -> ADP [cytosol] + H+ [cytosol] + Phosphate [cytosol] + Hg2+ [periplasm] | several | - | WP_061321703.1 | -
HG2t3pp: Mercury (Hg+2) transport out via proton antiport (periplasm) | Hg2+ [cytosol] + H+ [periplasm] -> H+ [cytosol] + Hg2+ [periplasm] | several | - | fieF | -
MG2tpp: Magnesium (+2) transport in via diffusion | Magnesium [periplasm] -> Magnesium [cytosol] | several | - | WP_015344146.1 | -
MG2uabcpp: Magnesium (Mg+2) ABC transporter (ubtake, periplasm) | ATP [cytosol] + H2O [cytosol] + Magnesium [periplasm] -> ADP [cytosol] + H+ [cytosol] + Magnesium [cytosol] + Phosphate [cytosol] | several | 3.6.3.2 | mgtE or WP_061322829.1 | -
MOBDabcpp: Molybdate transport via ABC system (periplasm) | ATP [cytosol] + H2O [cytosol] + Molybdate [periplasm] -> ADP [cytosol] + H+ [cytosol] + Molybdate [cytosol] + Phosphate [cytosol] | several | 3.6.3.29 | (cysA and WP_061322615.1 and WP_061322616.1) or (WP_061324708.1 and WP_061324709.1 and WP_061324710.1) or (cysA and WP_061322614.1 and WP_061322615.1 and WP_061322616.1) or (mlaF and WP_061321861.1 and WP_061322615.1 and WP_061322616.1) or (mlaF and WP_061322614.1 and WP_061322615.1 and WP_061322616.1) | -
N2Otpp: Nitrious oxide transport (diffusion) | Nitrous oxide [periplasm] <-> Nitrous oxide [cytosol] | several | - | none (spontaneous) | -
NAt3_1p5pp: Sodium proton antiporter (H:NA is 1.5) (periplasm) | 2 Sodium [cytosol] + 3 H+ [periplasm] -> 3 H+ [cytosol] + 2 Sodium [periplasm] | several | - | nhaB | -
NAt3_2pp: Sodium proton antiporter (H:NA is 2) (periplasm) | Sodium [cytosol] + 2 H+ [periplasm] -> 2 H+ [cytosol] + Sodium [periplasm] | several | - | WP_015670849.1 | -
NAt3pp: Sodium transport out via proton antiport (cytoplasm to periplasm) | Sodium [cytosol] + H+ [periplasm] -> H+ [cytosol] + Sodium [periplasm] | several | - | WP_015673071.1 or I6G83_RS04885 or punC or WP_061324382.1 | -
NH4tpp: Ammonia reversible transport (periplasm) | Ammonium [periplasm] <-> Ammonium [cytosol] | several | - | amtB (can also be spontaneous) | -
NOtpp: NO transport (diffusion) | Nitric oxide [periplasm] <-> Nitric oxide [cytosol] | several | - | none (spontaneous) | -
O2tpp: O2 transport via diffusion (periplasm) | O2 [periplasm] <-> O2 [cytosol] | several | - | none (spontaneous) | -
PIt2rpp: Phosphate reversible transport via symport (periplasm) | H+ [periplasm] + Phosphate [periplasm] <-> H+ [cytosol] + Phosphate [cytosol] | several | - | WP_061321896.1 | -
PIuabcpp: Phosphate transport via ABC system (uptake, periplasm) | ATP [cytosol] + H2O [cytosol] + Phosphate [periplasm] -> ADP [cytosol] + H+ [cytosol] + 2 Phosphate [cytosol] | several | 3.6.3.27 | (pstC and pstB and WP_061321811.1 and WP_061321812.1) or (pstB and WP_061322585.1 and WP_061322586.1 and WP_061324839.1) | -
SALCHS4FEabcpp: Salmochelin S4 Fe III transport via ABC system periplasm | ATP [cytosol] + H2O [cytosol] + Salmochelin-S4-Fe-III [periplasm] -> ADP [cytosol] + H+ [cytosol] + Phosphate [cytosol] + Salmochelin-S4-Fe-III [cytosol] | several | - | WP_015673266.1 and WP_054306684.1 and WP_061322627.1 and WP_082763320.1 | -
SALCHS4FER3: Salmochelin S4 Fe III reduction Fe III unloading | Reduced riboflavin + 2 Salmochelin-S4-Fe-III -> 2 Fe2+ + 2 H+ + Riboflavin + 2 Salmochelin-S4 | cytosol | - | - | -
SALCHS4tex: Salmochelin S4 transport secretion periplasm | H+ [periplasm] + Salmochelin-S4 [periplasm] -> H+ [cytosol] + Salmochelin-S4 [extracellular space] | several | - | - | -
SO4t2pp: Sulfate transport in via proton symport (periplasm to cytoplasm) | H+ [periplasm] + Sulfate [periplasm] -> H+ [cytosol] + Sulfate [cytosol] | several | - | WP_061322291.1 | -
SULabcpp: Sulfate transport via ABC system (periplasm) | ATP [cytosol] + H2O [cytosol] + Sulfate [periplasm] -> ADP [cytosol] + H+ [cytosol] + Phosphate [cytosol] + Sulfate [cytosol] | several | 3.6.3.25 | (cysA and WP_061322615.1 and WP_061322616.1) or (WP_061324708.1 and WP_061324709.1 and WP_061324710.1) or (cysA and WP_061322614.1 and WP_061322615.1 and WP_061322616.1) or (mlaF and WP_061321861.1 and WP_061322615.1 and WP_061322616.1) or (mlaF and WP_061322614.1 and WP_061322615.1 and WP_061322616.1) | -
TSULabcpp: Thiosulfate transport via ABC system (periplasm) | ATP [cytosol] + H2O [cytosol] + Thiosulfate [periplasm] -> ADP [cytosol] + H+ [cytosol] + Phosphate [cytosol] + Thiosulfate [cytosol] | several | 3.6.3.25 | (cysA and WP_061322615.1 and WP_061322616.1) or (cysA and WP_061322614.1 and WP_061322615.1 and WP_061322616.1) or (mlaF and WP_061321861.1 and WP_061322615.1 and WP_061322616.1) or (mlaF and WP_061322614.1 and WP_061322615.1 and WP_061322616.1) | -
CD2abcpp: Cadmium (Cd+2) ABC transporter (periplasm) | ATP [cytosol] + Cadmium [cytosol] + H2O [cytosol] -> ADP [cytosol] + H+ [cytosol] + Phosphate [cytosol] + Cadmium [periplasm] | several | 3.6.3.46 | WP_061321703.1 | -
CD2tpp: Cadmium (+2) transport in via permease (no H+) | Cadmium [periplasm] -> Cadmium [cytosol] | several | - | WP_061322164.1 | -
CD2t3pp: Cadmium (Cd+2) transport out via proton antiport (periplasm) | Cadmium [cytosol] + H+ [periplasm] -> H+ [cytosol] + Cadmium [periplasm] | several | - | fieF or WP_061324726.1 | -
COBALT2abcpp: Cobalt (Co+2) ABC transporter (periplasm) | ATP [cytosol] + Co2+ [cytosol] + H2O [cytosol] -> ADP [cytosol] + H+ [cytosol] + Phosphate [cytosol] + Co2+ [periplasm] | several | - | WP_061321703.1 | -
COBALT2tpp: Cobalt transport in via permease (no H+) | Co2+ [periplasm] -> Co2+ [cytosol] | several | - | WP_015344146.1 or WP_061322164.1 | -
COBALT2t3pp: Cobalt (Co+2) transport out via proton antiport (periplasm) | Co2+ [cytosol] + H+ [periplasm] -> H+ [cytosol] + Co2+ [periplasm] | several | - | fieF or WP_061324726.1 | -
Kabcpp: Potassium ABC transporter (periplasm) | ATP [cytosol] + H2O [cytosol] + Potassium [periplasm] -> ADP [cytosol] + H+ [cytosol] + Potassium [cytosol] + Phosphate [cytosol] | several | 3.6.3.12 | WP_061324740.1 and WP_061324741.1 and WP_061324742.1 | -
Kt3pp: Potassium transport out via proton antiport (periplasm) | Potassium [cytosol] + H+ [periplasm] -> H+ [cytosol] + Potassium [periplasm] | several | - | WP_015673071.1 or kefB or punC or WP_061324382.1 or WP_061324791.1 or WP_061325042.1 | -
Kt2pp: Potassium transport in via proton symport (periplasm) | H+ [periplasm] + Potassium [periplasm] -> H+ [cytosol] + Potassium [cytosol] | several | - | trkA or kup or (WP_015344214.1 and trkA) or (trkA and sapD) or (WP_015344214.1 and trkA and sapD) or (trkA and sapD and WP_061324372.1) | -
MN2t3pp: Manganese (Mn+2) transport out via proton antiport (periplasm) | Mn2+ [cytosol] + H+ [periplasm] -> H+ [cytosol] + Mn2+ [periplasm] | several | - | fieF or WP_061324726.1 | -
MN2tpp: Manganese transport in via permease (no H+) | Mn2+ [periplasm] -> Mn2+ [cytosol] | several | - | WP_061322164.1 | -
NI2abcpp: Nickle (Ni+2) ABC transporter (periplasm) | ATP [cytosol] + H2O [cytosol] + Nickel [cytosol] -> ADP [cytosol] + H+ [cytosol] + Phosphate [cytosol] + Nickel [periplasm] | several | 3.6.3.24 | WP_061321703.1 | -
NI2tpp: Nickel (+2) transport in via permease (no H+) | Nickel [periplasm] -> Nickel [cytosol] | several | - | WP_015344146.1 | -
NI2t3pp: Nickle (Ni+2) transport out via proton antiport (periplasm) | Nickel [cytosol] + H+ [periplasm] -> H+ [cytosol] + Nickel [periplasm] | several | - | fieF or WP_061324726.1 | -
NI2uabcpp: Nickel transport via ABC system (uptake, periplasm) | ATP [cytosol] + H2O [cytosol] + Nickel [periplasm] -> ADP [cytosol] + H+ [cytosol] + Nickel [cytosol] + Phosphate [cytosol] | several | 3.6.3.24 | WP_061322829.1 | -
NO2t2rpp: Nitrite transport in via proton symport, reversible (periplasm) | H+ [periplasm] + Nitrite [periplasm] <-> H+ [cytosol] + Nitrite [cytosol] | several | - | I6G83_RS20855 or WP_061321932.1 | -
NO3t7pp: Nitrate transport in via nitrite antiport (periplasm) | Nitrite [cytosol] + Nitrate [periplasm] -> Nitrate [cytosol] + Nitrite [periplasm] | several | - | I6G83_RS20855 or WP_061322104.1 | -
ZN2abcpp: Zinc (Zn+2) ABC transporter, efflux (periplasm) | ATP [cytosol] + H2O [cytosol] + Zinc [cytosol] -> ADP [cytosol] + H+ [cytosol] + Phosphate [cytosol] + Zinc [periplasm] | several | 3.6.3.5 | WP_061321703.1 | -
ZN2tpp: Zinc transport in via permease (no H+) | Zinc [periplasm] -> Zinc [cytosol] | several | - | WP_061322164.1 | -
ZN2t3pp: Zinc (Zn+2) transport out via proton antiport (periplasm) | Zinc [cytosol] + H+ [periplasm] -> H+ [cytosol] + Zinc [periplasm] | several | - | fieF or WP_061324726.1 | -
ZNabcpp: Zinc (Zn+2) transport via ABC system (periplasm) | ATP [cytosol] + H2O [cytosol] + Zinc [periplasm] -> ADP [cytosol] + H+ [cytosol] + Phosphate [cytosol] + Zinc [cytosol] | several | 3.6.3.5 | WP_061323527.1 and WP_061323529.1 and WP_061323531.1 | -